Metabolic pathways - Roseobacter ponti (part 6 of 8)
KEGG pathway rpon01100
Organism: Roseobacter ponti (Prokaryotes > Bacteria > Alphaproteobacteria > Roseobacter)
Derived from the reference map by orthology, which does not show that the pathway is active here.

[Further reactions]
- Propanoyl-CoA <=> Propanoyl phosphate. Propanoyl-CoA + Orthophosphate <=> Propanoyl phosphate + CoA (R00921, EC 2.3.1.8). Catalysed by phosphate acetyltransferase: pta.
- Methylmalonate <=> (R)-Methylmalonyl-CoA. Methylmalonate + CoA + ATP <=> (R)-Methylmalonyl-CoA + AMP + Diphosphate (R03383, EC 6.2.1.-). Catalysed by malonyl-CoA/methylmalonyl-CoA synthetase: G3256_04055.
- 2,5-Dichloro-4-oxohex-2-enedioate <=> 2,5-Dichloro-carboxymethylenebut-2-en-4-olide. 2,5-Dichloro-carboxymethylenebut-2-en-4-olide + H2O <=> 2,5-Dichloro-4-oxohex-2-enedioate (R06835, EC 3.1.1.45). Catalysed by carboxymethylenebutenolidase: G3256_01850.
- Glyoxylate + L-Aspartate <=> Oxaloacetate + Glycine. Glycine + Oxaloacetate <=> Glyoxylate + L-Aspartate (R00373, EC 2.6.1.35). Catalysed by glycine---oxaloacetate transaminase: G3256_11515.
- L-Glutamate <=> L-Glutamine. L-Glutamine + H2O <=> L-Glutamate + Ammonia (R00256, EC 3.5.1.2, 6.3.5.5). Catalysed by carbamoyl-phosphate synthase large subunit: carB; carbamoyl-phosphate synthase small subunit: carA; phosphoribosylformylglycinamidine synthase subunit PurQ / glutaminase: purQ.
- L-Glutamate <=> D-Glutamate (R00260, EC 5.1.1.3). Catalysed by glutamate racemase: murI (G3256_06940).
- 2-Oxoglutarate <=> L-Glutamate. 2 L-Glutamate + NADP+ <=> L-Glutamine + 2-Oxoglutarate + NADPH + H+ (R00114, EC 1.4.1.13). Catalysed by glutamate synthase (NADPH) large chain: gltB; glutamate synthase (NADPH) small chain: G3256_18090.
- 2-Oxoglutarate <=> L-Glutamate. L-Glutamate + NAD+ + H2O <=> 2-Oxoglutarate + Ammonia + NADH + H+ (R00243, EC 1.4.1.3). Catalysed by glutamate dehydrogenase (NAD(P)+): G3256_05570.
- Glyoxylate <=> Glycolate. Glycolate + NADP+ <=> Glyoxylate + NADPH + H+ (R00465, EC 1.1.1.79). Catalysed by glyoxylate/hydroxypyruvate reductase: G3256_02140.
- (4R)-4-Hydroxy-2-oxoglutarate <=> L-erythro-4-Hydroxyglutamate. L-erythro-4-Hydroxyglutamate + 2-Oxoglutarate <=> (4R)-4-Hydroxy-2-oxoglutarate + L-Glutamate (R05052, EC 2.6.1.1). Catalysed by aspartate aminotransferase: G3256_13470; aspartate aminotransferase: G3256_17375.
- (4R)-4-Hydroxy-2-oxoglutarate <=> L-erythro-4-Hydroxyglutamate. D-Aspartate + (4R)-4-Hydroxy-2-oxoglutarate <=> Oxaloacetate + L-erythro-4-Hydroxyglutamate (R05053, EC 2.6.1.21). Catalysed by D-alanine transaminase: G3256_17040.
- Glyoxylate <=> Glycolate. Glycolate + Acceptor <=> Glyoxylate + Reduced acceptor (R00476, EC 1.1.99.14). Catalysed by glycolate dehydrogenase FAD-linked subunit: G3256_17480; glycolate dehydrogenase FAD-binding subunit: G3256_17475; glycolate dehydrogenase iron-sulfur subunit: glcF.
- L-Serine + Glyoxylate <=> Glycine + Hydroxypyruvate. L-Serine + Pyruvate <=> Hydroxypyruvate + L-Alanine (R00585, EC 2.6.1.51). Catalysed by alanine-glyoxylate transaminase / serine-glyoxylate transaminase / serine-pyruvate transaminase: G3256_05350, G3256_11515, G3256_12550.
- Glycine <=> L-2-Amino-3-oxobutanoic acid. Acetyl-CoA + Glycine <=> CoA + L-2-Amino-3-oxobutanoic acid (R00371, EC 2.3.1.29). Catalysed by glycine C-acetyltransferase: G3256_18525.
- Glycine <=> L-Threonine. L-Threonine <=> Glycine + Acetaldehyde (R00751, EC 4.1.2.48). Catalysed by threonine aldolase: G3256_14225.
- L-Threonine <=> L-2-Amino-3-oxobutanoic acid. L-Threonine + NAD+ <=> L-2-Amino-3-oxobutanoic acid + NADH + H+ (R01465, EC 1.1.1.103). Catalysed by threonine 3-dehydrogenase: tdh (G3256_18520).
- Pyruvate <=> (S)-Lactate. (S)-Lactate + 2 Ferricytochrome c <=> Pyruvate + 2 Ferrocytochrome c + 2 H+ (R00196, EC 1.1.2.3). Catalysed by L-lactate dehydrogenase (cytochrome): G3256_06160, G3256_13515.
- Acetate <=> Acetyl adenylate. ATP + Acetate <=> Diphosphate + Acetyl adenylate (R00316, EC 6.2.1.1). Catalysed by acetyl-CoA synthetase: acs.
- Acetyl adenylate <=> Acetyl-CoA. Acetyl adenylate + CoA <=> AMP + Acetyl-CoA (R00236, EC 6.2.1.1). Catalysed by acetyl-CoA synthetase: acs.
- Acetaldehyde <=> Acetate. Acetaldehyde + NAD+ + H2O <=> Acetate + NADH + H+ (R00710, EC 1.2.1.3). Catalysed by aldehyde dehydrogenase (NAD+): G3256_01400, G3256_01540, G3256_17105.
- alpha-D-Ribose 1-methylphosphonate 5-triphosphate <=> alpha-D-Ribose 1-methylphosphonate 5-phosphate. alpha-D-Ribose 1-methylphosphonate 5-triphosphate + H2O <=> alpha-D-Ribose 1-methylphosphonate 5-phosphate + Diphosphate (R10186, EC 3.6.1.63). Catalysed by alpha-D-ribose 1-methylphosphonate 5-triphosphate diphosphatase: G3256_07540, G3256_14150.
- alpha-D-Ribose 1,2-cyclic phosphate 5-phosphate <=> D-Ribose 1,5-bisphosphate. alpha-D-Ribose 1,2-cyclic phosphate 5-phosphate + H2O <=> D-Ribose 1,5-bisphosphate (R10205, EC 3.1.4.55). Catalysed by phosphoribosyl 1,2-cyclic phosphate phosphodiesterase: G3256_12855.
- D-Ribose 1,5-bisphosphate <=> 5-Phospho-alpha-D-ribose 1-diphosphate. D-Ribose 1,5-bisphosphate + ATP <=> 5-Phospho-alpha-D-ribose 1-diphosphate + ADP (R06836, EC 2.7.4.23). Catalysed by ribose 1,5-bisphosphokinase: phnN (G3256_07545).
- (S)-Lactate <=> Lactoyl-CoA. Lactoyl-CoA + Propanoate <=> (S)-Lactate + Propanoyl-CoA (R01449, EC 2.8.3.1). Catalysed by propionate CoA-transferase: G3256_12480.
- Pyruvate <=> (R)-Lactate. (R)-Lactate + 2 Ferricytochrome c <=> Pyruvate + 2 Ferrocytochrome c + 2 H+ (R00197, EC 1.1.2.4). Catalysed by D-lactate dehydrogenase (cytochrome): G3256_14575.
- Pyruvate <=> Acetyl phosphate. Pyruvate + Orthophosphate + Oxygen <=> Acetyl phosphate + Hydrogen peroxide + CO2 (R00207, EC 1.2.3.3). Catalysed by pyruvate oxidase: G3256_08600.
- Pyruvate <=> Acetyl-CoA. Pyruvate + CoA + NAD+ <=> Acetyl-CoA + CO2 + NADH + H+ (R00209, EC 1.2.1.104). Catalysed by pyruvate dehydrogenase E1 component subunit alpha: pdhA (G3256_10130); pyruvate dehydrogenase E1 component subunit beta: G3256_10135; dihydrolipoyl dehydrogenase: lpdA; pyruvate dehydrogenase E2 component (dihydrolipoyllysine-residue acetyltransferase): G3256_10140.
- Pyruvate <=> L-Cysteine. L-Cysteine + H2O <=> Hydrogen sulfide + Pyruvate + Ammonia (R00782, EC 4.4.1.13). Catalysed by cysteine-S-conjugate beta-lyase: G3256_16350.
- L-Cystine <=> Thiocysteine. L-Cystine + H2O <=> Pyruvate + Ammonia + Thiocysteine (R02408, EC 4.4.1.13). Catalysed by cysteine-S-conjugate beta-lyase: G3256_16350.
- L-Cysteate <=> 3-Sulfopyruvate. L-Cysteate + 2-Oxoglutarate <=> 3-Sulfopyruvate + L-Glutamate (R02433, EC 2.6.1.1). Catalysed by aspartate aminotransferase: G3256_13470; aspartate aminotransferase: G3256_17375.
- Pyruvate <=> D-Alanine. D-Alanine + 2-Oxoglutarate <=> Pyruvate + D-Glutamate (R01148, EC 2.6.1.21). Catalysed by D-alanine transaminase: G3256_17040.
- D-Alanine <=> D-Alanyl-D-alanine. ATP + 2 D-Alanine <=> ADP + Orthophosphate + D-Alanyl-D-alanine (R01150, EC 6.3.2.4). Catalysed by D-alanine-D-alanine ligase: G3256_06270.
- Pyruvate <=> D-Alanine. D-Amino acid + Pyruvate <=> 2-Oxo acid + D-Alanine (R01344, EC 2.6.1.21). Catalysed by D-alanine transaminase: G3256_17040.
- Pyruvate <=> Mercaptopyruvate. Mercaptopyruvate + Thioredoxin <=> Hydrogen sulfide + Pyruvate + Thioredoxin disulfide (R03105, EC 2.8.1.2). Catalysed by thiosulfate/3-mercaptopyruvate sulfurtransferase: sseA (G3256_17380).
- D-Cysteine <=> Pyruvate. D-Cysteine + H2O <=> Hydrogen sulfide + Ammonia + Pyruvate (R01874, EC 4.4.1.15). Catalysed by D-cysteine desulfhydrase: G3256_10935.
- 3-Sulfinylpyruvate <=> 3-Sulfino-L-alanine. 3-Sulfino-L-alanine + 2-Oxoglutarate <=> 3-Sulfinylpyruvate + L-Glutamate (R02619, EC 2.6.1.1). Catalysed by aspartate aminotransferase: G3256_13470; aspartate aminotransferase: G3256_17375.
- L-Cysteine + [Enzyme]-cysteine <=> [Enzyme]-S-sulfanylcysteine. [Enzyme]-cysteine + L-Cysteine <=> [Enzyme]-S-sulfanylcysteine + L-Alanine (R07460, EC 2.8.1.7). Catalysed by cysteine desulfurase: G3256_08845.
- Sulfoacetaldehyde <=> Acetyl phosphate. Sulfoacetaldehyde + Orthophosphate <=> Acetyl phosphate + Sulfite (R05651, EC 2.3.3.15). Catalysed by sulfoacetaldehyde acetyltransferase: xsc (G3256_17160).
- Taurine <=> Sulfoacetaldehyde. Taurine + H2O + 2 Ferricytochrome c <=> Sulfoacetaldehyde + Ammonia + 2 Ferrocytochrome c + 2 H+ (R01685, EC 1.4.2.-). Catalysed by taurine dehydrogenase small subunit: G3256_03230; taurine dehydrogenase large subunit: G3256_03225.
- Taurine <=> Sulfoacetaldehyde. Taurine + Pyruvate <=> Sulfoacetaldehyde + L-Alanine (R05652, EC 2.6.1.77). Catalysed by taurine-pyruvate aminotransferase: G3256_17135.
- Mercaptopyruvate <=> L-Cysteine. L-Cysteine + 2-Oxoglutarate <=> Mercaptopyruvate + Glutamate (R00896, EC 2.6.1.1). Catalysed by aspartate aminotransferase: G3256_13470; aspartate aminotransferase: G3256_17375.
- Phosphoenolpyruvate <=> Pyruvate. Nucleoside triphosphate + Pyruvate <=> NDP + Phosphoenolpyruvate (R02320, EC 2.7.1.40). Catalysed by pyruvate kinase: pyk.
- Glycine + Glyoxylate <=> D-erythro-3-Hydroxyaspartate. D-erythro-3-Hydroxyaspartate <=> Glycine + Glyoxylate (R09718, EC 4.1.3.41). Catalysed by 3-hydroxy-D-aspartate aldolase: G3256_11505.
- D-erythro-3-Hydroxyaspartate <=> Iminoaspartate. D-erythro-3-Hydroxyaspartate <=> Iminoaspartate + H2O (R13464, EC 4.2.1.184). Catalysed by (3S)-3-hydroxy-D-aspartate dehydratase: G3256_11510.
- Glyoxylate <=> Glycolate. Glycolate + NAD+ <=> Glyoxylate + NADH + H+ (R00717, EC 1.1.1.26). Catalysed by glyoxylate reductase: G3256_14585.
- 2-Oxoglutarate <=> Succinyl-CoA. 2-Oxoglutarate + CoA + NAD+ <=> Succinyl-CoA + CO2 + NADH + H+ (R08549, EC 1.2.1.105). Catalysed by 2-oxoglutarate dehydrogenase E1 component: G3256_15425; dihydrolipoyl dehydrogenase: lpdA; 2-oxoglutarate dehydrogenase E2 component (dihydrolipoamide succinyltransferase): odhB.
- D-Glutamate <=> D-Glutamine. D-Glutamine + H2O <=> D-Glutamate + Ammonia (R01579, EC 3.5.1.2). Catalysed by phosphoribosylformylglycinamidine synthase subunit PurQ / glutaminase: purQ.
- Long-chain acyl-[acyl-carrier protein] <=> 5'-Methylthioadenosine. Acyl-[acyl-carrier protein] + S-Adenosyl-L-methionine <=> Acyl-carrier protein + 5'-Methylthioadenosine + N-Acyl-L-homoserine lactone (R08940, EC 2.3.1.184). Catalysed by acyl homoserine lactone synthase: G3256_15250.
- Succinate semialdehyde <=> 2,4-Dihydroxyhept-2-enedioate. Succinate semialdehyde + Pyruvate <=> 2,4-Dihydroxyhept-2-enedioate (R01647, EC 4.1.2.52). Catalysed by 4-hydroxy-2-oxoheptanedioate aldolase: G3256_01110, G3256_09525.
- 2-Hydroxy-6-oxoocta-2,4,7-trienoate <=> 3-Vinylcatechol. 3-Vinylcatechol + Oxygen <=> 2-Hydroxy-6-oxoocta-2,4,7-trienoate (R05404, EC 1.13.11.2). Catalysed by catechol 2,3-dioxygenase: G3256_02045.
- 2-Methylpropanoyl-CoA <=> 2-Methylprop-2-enoyl-CoA. 2-Methylpropanoyl-CoA + Acceptor <=> 2-Methylprop-2-enoyl-CoA + Reduced acceptor (R02661, EC 1.3.8.7). Catalysed by acyl-CoA dehydrogenase: G3256_00140, G3256_04705, G3256_13875, G3256_17975.
- 2-Methylprop-2-enoyl-CoA <=> (S)-3-Hydroxyisobutyryl-CoA. 2-Methylprop-2-enoyl-CoA + H2O <=> (S)-3-Hydroxyisobutyryl-CoA (R04224, EC 4.2.1.17). Catalysed by 3-hydroxyacyl-CoA dehydrogenase / enoyl-CoA hydratase / 3-hydroxybutyryl-CoA epimerase: G3256_13895.
- (S)-3-Hydroxyisobutyrate <=> (S)-Methylmalonate semialdehyde. (S)-3-Hydroxyisobutyrate + NAD+ <=> (S)-Methylmalonate semialdehyde + NADH + H+ (R05066, EC 1.1.1.31). Catalysed by 3-hydroxyisobutyrate dehydrogenase: G3256_09100, G3256_10475.
- (S)-Methylmalonate semialdehyde <=> Propanoyl-CoA. (S)-Methylmalonate semialdehyde + CoA + NAD+ <=> Propanoyl-CoA + CO2 + NADH + H+ (R00935, EC 1.2.1.27). Catalysed by malonate-semialdehyde dehydrogenase (acetylating) / methylmalonate-semialdehyde dehydrogenase: G3256_10025, G3256_12510.
- (S)-Methylmalonate semialdehyde <=> Methylmalonate. (S)-Methylmalonate semialdehyde + NAD+ + H2O <=> Methylmalonate + NADH + H+ (R03869, EC 1.2.1.3). Catalysed by aldehyde dehydrogenase (NAD+): G3256_01400, G3256_01540, G3256_17105.
- (S)-Methylmalonate semialdehyde <=> L-3-Aminoisobutanoate. L-3-Aminoisobutanoate + 2-Oxoglutarate <=> (S)-Methylmalonate semialdehyde + L-Glutamate (R04188, EC 2.6.1.22). Catalysed by 4-aminobutyrate aminotransferase / (S)-3-amino-2-methylpropionate transaminase / 5-aminovalerate transaminase: gabT.
- D-Phenylalanine <=> Phenylpyruvate. D-Phenylalanine + H2O + Quinone <=> Phenylpyruvate + Ammonia + Hydroquinone (R01374, EC 1.4.5.1). Catalysed by D-amino-acid dehydrogenase: G3256_15755.
- Phenylpyruvate <=> 2-Hydroxyphenylacetate. Phenylpyruvate + Oxygen <=> 2-Hydroxyphenylacetate + CO2 (R01372, EC 1.13.11.27). Catalysed by 4-hydroxyphenylpyruvate dioxygenase: hppD.
- D-Phenylalanine <=> Phenylpyruvate. D-Phenylalanine + 2-Oxoglutarate <=> Phenylpyruvate + D-Glutamate (R01582, EC 2.6.1.21). Catalysed by D-alanine transaminase: G3256_17040.
- 2-Phenylacetamide <=> Phenylacetic acid. 2-Phenylacetamide + H2O <=> Phenylacetic acid + Ammonia (R02540, EC 3.5.1.4). Catalysed by amidase: G3256_09720, G3256_12295, G3256_14700, G3256_16115.
- Benzene-1,2,4-triol <=> 2-Maleylacetate. Benzene-1,2,4-triol + Oxygen <=> 2-Maleylacetate (R03891, EC 1.13.11.37). Catalysed by hydroxyquinol 1,2-dioxygenase: G3256_03725.
- Benzene-1,2,4-triol <=> 3-Hydroxy-cis,cis-muconate. Benzene-1,2,4-triol + Oxygen <=> 3-Hydroxy-cis,cis-muconate (R04061, EC 1.13.11.37). Catalysed by hydroxyquinol 1,2-dioxygenase: G3256_03725.
- 3-Fumarylpyruvate <=> Fumarate + Pyruvate. 3-Fumarylpyruvate + H2O <=> Fumarate + Pyruvate (R01085, EC 3.7.1.20). Catalysed by fumarylpyruvate hydrolase: G3256_05250.
- L-Phenylalanine <=> 2-Phenylacetamide. L-Phenylalanine + Oxygen <=> 2-Phenylacetamide + CO2 (R00698, EC 1.11.1.21). Catalysed by catalase-peroxidase: katG (G3256_12185).
- L-Phenylalanine <=> L-Tyrosine. Tetrahydrobiopterin + L-Phenylalanine + Oxygen <=> Dihydrobiopterin + L-Tyrosine + H2O (R01795, EC 1.14.16.1). Catalysed by phenylalanine-4-hydroxylase: G3256_01415.
- L-Tyrosine + 3,4-Dihydroxy-L-phenylalanine <=> Dopaquinone. 3,4-Dihydroxy-L-phenylalanine + L-Tyrosine + Oxygen <=> Dopaquinone + 3,4-Dihydroxy-L-phenylalanine + H2O (R02078, EC 1.14.18.1). Catalysed by tyrosinase: G3256_07580.
- Mandelonitrile <=> Prunasin. Prunasin + H2O <=> Mandelonitrile + D-Glucose (R02558, EC 3.2.1.21). Catalysed by beta-glucosidase: G3256_10820.
- Prunasin <=> Amygdalin. Prunasin + D-Glucose <=> Amygdalin + H2O (R02985, EC 3.2.1.21). Catalysed by beta-glucosidase: G3256_10820.
- Quercetin <=> Isoquercitrin. Isoquercitrin + H2O <=> Quercetin + beta-D-Glucose (R13065, EC 3.2.1.21). Catalysed by beta-glucosidase: G3256_10820.
- 4-Coumaryl alcohol <=> p-Hydroxyphenyl lignin (R04007, EC 1.11.1.21). Catalysed by catalase-peroxidase: katG.
- Coniferyl alcohol <=> Guaiacyl lignin (R02596, EC 1.11.1.21). Catalysed by catalase-peroxidase: katG.
- Sinapyl alcohol <=> Syringyl lignin (R03919, EC 1.11.1.21). Catalysed by catalase-peroxidase: katG.
- Itaconate <=> Itaconyl-CoA. ATP + Itaconate + CoA <=> ADP + Orthophosphate + Itaconyl-CoA (R02404, EC 6.2.1.5). Catalysed by succinyl-CoA synthetase alpha subunit: sucD; succinyl-CoA synthetase beta subunit: sucC.
- GTP <=> GMP. GTP + H2O <=> GMP + Diphosphate (R00426, EC 3.6.1.9). Catalysed by nucleoside triphosphate diphosphatase: mazG.
- GTP <=> Guanosine 3'-diphosphate 5'-triphosphate. ATP + GTP <=> AMP + Guanosine 3'-diphosphate 5'-triphosphate (R00429, EC 2.7.6.5). Catalysed by GTP diphosphokinase / guanosine-3',5'-bis(diphosphate) 3'-diphosphatase: G3256_02605.
- Guanosine 3'-diphosphate 5'-triphosphate <=> Guanosine 3',5'-bis(diphosphate). Guanosine 3'-diphosphate 5'-triphosphate + H2O <=> Guanosine 3',5'-bis(diphosphate) + Orthophosphate (R03409, EC 3.6.1.11, 3.6.1.40). Catalysed by exopolyphosphatase / guanosine-5'-triphosphate,3'-diphosphate pyrophosphatase: G3256_04580, G3256_08435.
- Guanosine 3',5'-bis(diphosphate) <=> GDP. Guanosine 3',5'-bis(diphosphate) + H2O <=> GDP + Diphosphate (R00336, EC 3.1.7.2). Catalysed by GTP diphosphokinase / guanosine-3',5'-bis(diphosphate) 3'-diphosphatase: G3256_02605.
- GDP <=> GTP. GTP + Pyruvate <=> GDP + Phosphoenolpyruvate (R00430, EC 2.7.1.40). Catalysed by pyruvate kinase: pyk.
- GTP <=> 3',5'-Cyclic GMP. GTP <=> 3',5'-Cyclic GMP + Diphosphate (R00434, EC 4.6.1.1). Catalysed by adenylate cyclase: G3256_00035, G3256_02420, G3256_03585, G3256_03665, G3256_10765, G3256_10920, G3256_12220, G3256_12385, G3256_13975, G3256_15945.
- Guanine <=> GMP. GMP + Diphosphate <=> Guanine + 5-Phospho-alpha-D-ribose 1-diphosphate (R01229, EC 2.4.2.22, 2.4.2.8). Catalysed by hypoxanthine phosphoribosyltransferase: hpt (G3256_09195); xanthine phosphoribosyltransferase: gpt (G3256_07065).
- Xanthine <=> Xanthosine 5'-phosphate. Xanthosine 5'-phosphate + Diphosphate <=> Xanthine + 5-Phospho-alpha-D-ribose 1-diphosphate (R02142, EC 2.4.2.22, 2.4.2.8). Catalysed by hypoxanthine phosphoribosyltransferase: hpt; xanthine phosphoribosyltransferase: gpt.
- Xanthosine 5'-phosphate <=> Xanthosine. Xanthosine 5'-phosphate + H2O <=> Xanthosine + Orthophosphate (R02719, EC 3.1.3.5). Catalysed by 5'/3'-nucleotidase: surE; 5'-nucleotidase / UDP-sugar diphosphatase: G3256_13825.
- Xanthosine <=> Xanthine. Xanthosine + Orthophosphate <=> Xanthine + alpha-D-Ribose 1-phosphate (R02297, EC 2.4.2.1). Catalysed by purine-nucleoside phosphorylase: deoD.
- dGTP <=> dGMP. dGTP + H2O <=> dGMP + Diphosphate (R01855, EC 3.6.1.-). Catalysed by XTP/dITP diphosphohydrolase: G3256_00410.
- dGTP <=> Deoxyguanosine. dGTP + H2O <=> Deoxyguanosine + Triphosphate (R01856, EC 3.1.5.1). Catalysed by dGTPase: G3256_07215.
- Deoxyguanosine <=> dGMP. dGMP + H2O <=> Deoxyguanosine + Orthophosphate (R01968, EC 3.1.3.5, 3.1.3.89). Catalysed by 5'/3'-nucleotidase: surE; 5'-nucleotidase: G3256_00245; 5'-nucleotidase / UDP-sugar diphosphatase: G3256_13825.
- Deoxyguanosine <=> Guanine. Deoxyguanosine + Orthophosphate <=> Guanine + 2-Deoxy-D-ribose 1-phosphate (R01969, EC 2.4.2.1). Catalysed by purine-nucleoside phosphorylase: deoD.
- Dihydrofolate <=> Folate. Dihydrofolate + NAD+ <=> Folate + NADH + H+ (R02235, EC 1.5.1.3). Catalysed by dihydrofolate reductase: G3256_13430.
- Folate <=> Tetrahydrofolate. Tetrahydrofolate + 2 NAD+ <=> Folate + 2 NADH + 2 H+ (R00937, EC 1.5.1.3). Catalysed by dihydrofolate reductase: G3256_13430.
- Folinic acid <=> 5,10-Methenyltetrahydrofolate. ATP + Folinic acid + H+ <=> ADP + Orthophosphate + 5,10-Methenyltetrahydrofolate (R02301, EC 6.3.3.2). Catalysed by 5-formyltetrahydrofolate cyclo-ligase: G3256_04400.
- Tetrahydrofolate <=> 10-Formyltetrahydrofolate. L-Methionyl-tRNA + 10-Formyltetrahydrofolate <=> Tetrahydrofolate + N-Formylmethionyl-tRNA (R03940, EC 2.1.2.9). Catalysed by methionyl-tRNA formyltransferase: G3256_16330.
- Tetrahydrofolate <=> 5,10-Methenyltetrahydrofolate. 5'-Phosphoribosylglycinamide + 5,10-Methenyltetrahydrofolate + H2O <=> 5'-Phosphoribosyl-N-formylglycinamide + Tetrahydrofolate (R04326, EC 2.1.2.2). Catalysed by phosphoribosylglycinamide formyltransferase 1: G3256_07675.
- Folate <=> Tetrahydrofolate. Tetrahydrofolate + 2 NADP+ <=> Folate + 2 NADPH + 2 H+ (R00940, EC 1.5.1.3). Catalysed by dihydrofolate reductase: G3256_13430.
- Dihydrofolate <=> Folate. Dihydrofolate + NADP+ <=> Folate + NADPH + H+ (R02236, EC 1.5.1.3). Catalysed by dihydrofolate reductase: G3256_13430.
- L-Methionine <=> Methanethiol. O-Acetyl-L-homoserine + Methanethiol <=> L-Methionine + Acetate (R00651, EC 2.5.1.49). Catalysed by O-acetylhomoserine (thiol)-lyase: G3256_05870.
- Methanethiol <=> Hydrogen sulfide. Methanethiol + Oxygen + H2O <=> Hydrogen sulfide + Formaldehyde + Hydrogen peroxide (R01851, EC 1.8.3.4). Catalysed by methanethiol oxidase: G3256_03480, G3256_03810.
- Thiosulfate <=> Sulfite. Thiosulfate + Cyanide ion <=> Sulfite + Thiocyanate (R01931, EC 2.8.1.1). Catalysed by thiosulfate/3-mercaptopyruvate sulfurtransferase: sseA.
- AMP <=> Adenine. AMP + H2O <=> Adenine + D-Ribose 5-phosphate (R00182, EC 3.2.2.4). Catalysed by AMP nucleosidase: G3256_18005.
- Adenosine <=> Adenine. Adenosine + Orthophosphate <=> Adenine + alpha-D-Ribose 1-phosphate (R01561, EC 2.4.2.1). Catalysed by purine-nucleoside phosphorylase: deoD; purine-nucleoside/S-methyl-5'-thioadenosine phosphorylase / adenosine deaminase: pgeF.
- AMP <=> Adenine. AMP + Diphosphate <=> Adenine + 5-Phospho-alpha-D-ribose 1-diphosphate (R00190, EC 2.4.2.7). Catalysed by adenine phosphoribosyltransferase: G3256_05105.
- ATP <=> AMP. ATP + H2O <=> AMP + Diphosphate (R00087, EC 3.6.1.9). Catalysed by nucleoside triphosphate diphosphatase: mazG.
- ATP <=> 3',5'-Cyclic AMP. ATP <=> 3',5'-Cyclic AMP + Diphosphate (R00089, EC 4.6.1.1). Catalysed by adenylate cyclase: G3256_00035, G3256_02420, G3256_03585, G3256_03665, G3256_10765, G3256_10920, G3256_12220, G3256_12385, G3256_13975, G3256_15945.
- 3',5'-Cyclic AMP <=> AMP. 3',5'-Cyclic AMP + H2O <=> AMP (R00191, EC 3.1.4.53). Catalysed by 3',5'-cyclic-AMP phosphodiesterase: G3256_03305.
- dATP <=> dADP. dATP + Pyruvate <=> dADP + Phosphoenolpyruvate (R01138, EC 2.7.1.40). Catalysed by pyruvate kinase: pyk.
- dADP <=> dAMP. ATP + dAMP <=> ADP + dADP (R01547, EC 2.7.4.3). Catalysed by adenylate kinase: G3256_03055, G3256_15785.
- dAMP <=> Deoxyadenosine. dAMP + H2O <=> Deoxyadenosine + Orthophosphate (R02088, EC 3.1.3.5, 3.1.3.89). Catalysed by 5'/3'-nucleotidase: surE; 5'-nucleotidase: G3256_00245; 5'-nucleotidase / UDP-sugar diphosphatase: G3256_13825.
- Deoxyadenosine <=> Adenine. Deoxyadenosine + Orthophosphate <=> Adenine + 2-Deoxy-D-ribose 1-phosphate (R02557, EC 2.4.2.1). Catalysed by purine-nucleoside phosphorylase: deoD.
- Sulfite <=> Sulfate. Sulfite + Quinone + H2O <=> Sulfate + Hydroquinone (R11487, EC 1.8.5.6). Catalysed by sulfite dehydrogenase (quinone) subunit SoeA: G3256_17170; sulfite dehydrogenase (quinone) subunit SoeB: G3256_17175; sulfite dehydrogenase (quinone) subunit SoeC: G3256_17180.
- L-Methionine <=> L-Methionine S-oxide. L-Methionine + Thioredoxin disulfide + H2O <=> L-Methionine S-oxide + Thioredoxin (R02025, EC 1.8.4.14). Catalysed by L-methionine (R)-S-oxide reductase: G3256_01350.
- Cob(I)yrinate a,c diamide <=> Adenosyl cobyrinate a,c diamide. Cob(I)yrinate a,c diamide + ATP <=> Adenosyl cobyrinate a,c diamide + Triphosphate (R05220, EC 2.5.1.17). Catalysed by cob(I)alamin adenosyltransferase: G3256_02745; cob(I)alamin adenosyltransferase: cobO.
- Phytyl diphosphate <=> Geranylgeranyl diphosphate. Geranylgeranyl diphosphate + 3 H+ + 3 NADPH <=> Phytyl diphosphate + 3 NADP+ (R02063, EC 1.3.1.83). Catalysed by geranylgeranyl diphosphate/geranylgeranyl-bacteriochlorophyllide a reductase: G3256_18955.
- 1-(5'-Phosphoribosyl)-5-amino-4-imidazolecarboxamide <=> 5-Amino-4-imidazolecarboxyamide. 1-(5'-Phosphoribosyl)-5-amino-4-imidazolecarboxamide + Diphosphate <=> 5-Amino-4-imidazolecarboxyamide + 5-Phospho-alpha-D-ribose 1-diphosphate (R04378, EC 2.4.2.7). Catalysed by adenine phosphoribosyltransferase: G3256_05105.
- Hypoxanthine <=> Adenine. Adenine + H2O <=> Hypoxanthine + Ammonia (R01244, EC 3.5.4.2). Catalysed by adenine deaminase: ade (G3256_18000).
- Hypoxanthine <=> Deoxyinosine. Deoxyinosine + Orthophosphate <=> Hypoxanthine + 2-Deoxy-D-ribose 1-phosphate (R02748, EC 2.4.2.1). Catalysed by purine-nucleoside phosphorylase: deoD.
- IMP <=> Hypoxanthine. IMP + Diphosphate <=> Hypoxanthine + 5-Phospho-alpha-D-ribose 1-diphosphate (R01132, EC 2.4.2.8). Catalysed by hypoxanthine phosphoribosyltransferase: hpt.
- all-trans-Neurosporene <=> Chloroxanthin. all-trans-Neurosporene + H2O <=> Chloroxanthin (R07532, EC 4.2.1.131). Catalysed by carotenoid 1,2-hydratase: G3256_18635.
- Chloroxanthin <=> 3,4-Dihydrospheroidene. Chloroxanthin + S-Adenosyl-L-methionine <=> 3,4-Dihydrospheroidene + S-Adenosyl-L-homocysteine (R07533, EC 2.1.1.210). Catalysed by demethylspheroidene O-methyltransferase: G3256_18650.
- Chloroxanthin <=> Demethylspheroidene (R07534, EC 1.3.99.27). Catalysed by 1-hydroxycarotenoid 3,4-desaturase: crtI.
- Demethylspheroidene <=> Spheroidene. Demethylspheroidene + S-Adenosyl-L-methionine <=> Spheroidene + S-Adenosyl-L-homocysteine (R07535, EC 2.1.1.210). Catalysed by demethylspheroidene O-methyltransferase: G3256_18650.
- Spheroidene <=> Hydroxyspheroidene. Spheroidene + H2O <=> Hydroxyspheroidene (R07536, EC 4.2.1.131). Catalysed by carotenoid 1,2-hydratase: G3256_18635.
- Hydroxyspheroidene <=> Hydroxyspheroidenone. Hydroxyspheroidene + 2 Oxygen + 4 Reduced ferredoxin + 4 H+ <=> Hydroxyspheroidenone + 3 H2O + 4 Oxidized ferredoxin (R07538, EC 1.14.15.9). Catalysed by spheroidene monooxygenase: G3256_18605.
- Spheroidene <=> Spheroidenone. Spheroidene + 2 Oxygen + 4 Reduced ferredoxin + 4 H+ <=> Spheroidenone + 3 H2O + 4 Oxidized ferredoxin (R07537, EC 1.14.15.9). Catalysed by spheroidene monooxygenase: G3256_18605.
- Spheroidenone <=> Hydroxyspheroidenone. Spheroidenone + H2O <=> Hydroxyspheroidenone (R07539, EC 4.2.1.131). Catalysed by carotenoid 1,2-hydratase: G3256_18635.
- Dimethylallyl diphosphate <=> tRNA containing 6-isopentenyladenosine. Dimethylallyl diphosphate + tRNA adenine <=> Diphosphate + tRNA containing 6-isopentenyladenosine (R01122, EC 2.5.1.75). Catalysed by tRNA dimethylallyltransferase: miaA (G3256_09435).
- alpha-D-Glucose <=> D-Fructose (R00878, EC 5.3.1.5). Catalysed by xylose isomerase: G3256_02520, xylA (G3256_11305).
- D-Fructose <=> D-Fructose 6-phosphate. ATP + D-Fructose <=> ADP + D-Fructose 6-phosphate (R00760, EC 2.7.1.4). Catalysed by fructokinase: G3256_11380.
- D-Fructose 1-phosphate <=> Glycerone phosphate. D-Fructose 1-phosphate <=> Glycerone phosphate + D-Glyceraldehyde (R02568, EC 4.1.2.13). Catalysed by fructose-bisphosphate aldolase, class I: G3256_07765.
- D-Mannose <=> D-Mannose 6-phosphate. Protein N(pi)-phospho-L-histidine + D-Mannose <=> Protein histidine + D-Mannose 6-phosphate (R02630, EC 2.7.1.191). Catalysed by mannose PTS system EIIA component: G3256_02710.
- alpha-D-Glucose <=> beta-D-Glucose (R01602, EC 5.1.3.3). Catalysed by aldose 1-epimerase: G3256_07505.
- beta-D-Glucose <=> beta-D-Glucose 6-phosphate. ATP + beta-D-Glucose <=> ADP + beta-D-Glucose 6-phosphate (R01600, EC 2.7.1.2). Catalysed by glucokinase: G3256_11300.
- CTP <=> CMP. CTP + H2O <=> CMP + Diphosphate (R00515, EC 3.6.1.9, 3.6.1.-). Catalysed by nucleoside triphosphate diphosphatase: mazG; nucleoside triphosphate pyrophosphatase: maf (G3256_00365), maf (G3256_15005).
- CMP <=> Cytidine. CMP + H2O <=> Cytidine + Orthophosphate (R00511, EC 3.1.3.5). Catalysed by 5'/3'-nucleotidase: surE; 5'-nucleotidase / UDP-sugar diphosphatase: G3256_13825.
- Cytidine <=> Uridine. Cytidine + H2O <=> Uridine + Ammonia (R01878, EC 3.5.4.5). Catalysed by cytidine deaminase: G3256_13935.
- Uracil <=> Cytosine. Cytosine + H2O <=> Uracil + Ammonia (R00974, EC 3.5.4.1). Catalysed by cytosine/creatinine deaminase: G3256_12445, G3256_16565.
- Uracil <=> Pseudouridine 5'-phosphate. Uracil + D-Ribose 5-phosphate <=> Pseudouridine 5'-phosphate + H2O (R01055, EC 4.2.1.70). Catalysed by pseudouridylate synthase: G3256_09040.
- CDP <=> CMP. ATP + CMP <=> ADP + CDP (R00512, EC 2.7.4.25). Catalysed by CMP/dCMP kinase: G3256_13605.
- dCTP <=> dUTP. dCTP + H2O <=> dUTP + Ammonia (R02325, EC 3.5.4.13). Catalysed by dCTP deaminase: G3256_07250.
- dUDP <=> dUMP. ATP + dUMP <=> ADP + dUDP (R02098, EC 2.7.4.9). Catalysed by dTMP kinase: tmk.
- (S)-5-Amino-3-oxohexanoic acid <=> L-3-Aminobutyryl-CoA. (S)-5-Amino-3-oxohexanoic acid + Acetyl-CoA <=> L-3-Aminobutyryl-CoA + Acetoacetate (R10564, EC 2.3.1.247). Catalysed by 3-keto-5-aminohexanoate cleavage enzyme: G3256_03720, G3256_08615.
- D-Lysine <=> 6-Amino-2-oxohexanoate. D-Lysine + 2-Oxo acid <=> 6-Amino-2-oxohexanoate + D-Amino acid (R02851, EC 2.6.1.21). Catalysed by D-alanine transaminase: G3256_17040.
- L-Serine <=> Dehydroalanine. L-Serine <=> Dehydroalanine + H2O (R00590, EC 4.3.1.17). Catalysed by L-serine dehydratase: G3256_13185.
- L-Serine <=> 5,10-Methylenetetrahydromethanopterin. L-Serine + 5,6,7,8-Tetrahydromethanopterin <=> 5,10-Methylenetetrahydromethanopterin + Glycine + H2O (R09099, EC 2.1.2.1). Catalysed by glycine hydroxymethyltransferase: G3256_14010.
- D-Glycerate <=> 2-Hydroxy-3-oxopropanoate. D-Glycerate + NAD+ <=> 2-Hydroxy-3-oxopropanoate + NADH + H+ (R01745, EC 1.1.1.60). Catalysed by 2-hydroxy-3-oxopropionate reductase: G3256_01690.
- D-Glycerate <=> 2-Hydroxy-3-oxopropanoate. D-Glycerate + NADP+ <=> 2-Hydroxy-3-oxopropanoate + NADPH + H+ (R01747, EC 1.1.1.60). Catalysed by 2-hydroxy-3-oxopropionate reductase: G3256_01690.
- N-Acetyl-D-glucosamine <=> N-Acetyl-alpha-D-glucosamine 1-phosphate. N-Acetyl-D-glucosamine + ATP <=> N-Acetyl-alpha-D-glucosamine 1-phosphate + ADP (R08968, EC 2.7.1.162, 2.7.1.-). Catalysed by N-acetylmuramate 1-kinase: G3256_00280.
- Chitobiose <=> N-Acetyl-D-glucosamine. Chitobiose + H2O <=> 2 N-Acetyl-D-glucosamine (R00022, EC 3.2.1.52). Catalysed by beta-N-acetylhexosaminidase: nagZ (G3256_07230).
- Uroporphyrinogen I <=> Coproporphyrinogen I. Uroporphyrinogen I <=> Coproporphyrinogen I + 4 CO2 (R04972, EC 4.1.1.37). Catalysed by uroporphyrinogen decarboxylase: G3256_16650.
- Protoporphyrin <=> Magnesium protoporphyrin. ATP + Protoporphyrin + Magnesium cation + H2O <=> ADP + Orthophosphate + Magnesium protoporphyrin + 2 H+ (R03877, EC 6.6.1.1). Catalysed by magnesium chelatase subunit H: G3256_18995; magnesium chelatase subunit D: G3256_18595; magnesium chelatase subunit I: bchI (G3256_18600).
- Magnesium protoporphyrin <=> Magnesium protoporphyrin monomethyl ester. S-Adenosyl-L-methionine + Magnesium protoporphyrin <=> S-Adenosyl-L-homocysteine + Magnesium protoporphyrin monomethyl ester (R04237, EC 2.1.1.11). Catalysed by magnesium-protoporphyrin O-methyltransferase: G3256_19005.
- Links NADPH + Magnesium protoporphyrin monomethyl ester and NADP+ + Divinylprotochlorophyllide. Magnesium protoporphyrin monomethyl ester + 3 NADPH + 3 H+ + 3 Oxygen <=> Divinylprotochlorophyllide + 3 NADP+ + 5 H2O (R10068, EC 1.14.13.81). Catalysed by magnesium-protoporphyrin IX monomethyl ester (oxidative) cyclase: acsF (G3256_19035).
- Chlorophyllide <=> Chlorophyll a. Chlorophyllide + Phytyl diphosphate <=> Chlorophyll a + Diphosphate (R06284, EC 2.5.1.62). Catalysed by chlorophyll/bacteriochlorophyll a synthase: chlG (G3256_18965).
- Protochlorophyllide <=> Chlorophyllide. Chlorophyllide + Oxidized ferredoxin + 2 ADP + 2 Orthophosphate <=> Protochlorophyllide + Reduced ferredoxin + 2 ATP + 2 H2O (R06282, EC 1.3.7.7). Catalysed by light-independent protochlorophyllide reductase subunit L: G3256_19000; light-independent protochlorophyllide reductase subunit N: G3256_18985; light-independent protochlorophyllide reductase subunit B: G3256_18990.
- Heme <=> Heme O. Heme + H2O + trans,trans-Farnesyl diphosphate <=> Heme O + Diphosphate (R07411, EC 2.5.1.141). Catalysed by heme o synthase: G3256_05050.
